Clostridium difficile 630 (csbl/Jenior_CdifficileGENRE_2021): Phenylalanine metabolism
Organism: Clostridioides difficile 630
4 reactions and 9 genes.
The model file names no subsystems; reactions are grouped by the subsystem or pathway that their identifiers have in BiGG, VMH, KEGG or MetaCyc, so a group may be only a fragment of its pathway.

- NAD + CoA + Acetaldehyde <-> NADH + Acetyl-CoA + H+ in the cytosol. acetaldehyde:NAD+ oxidoreductase (CoA-acetylating) (EC 1.2.1.10), encoded by 272563_._8_._peg_._2013 or 272563_._8_._peg_._3111 or 272563_._8_._peg_._354.
- H2O + 2-Hydroxy-6-oxonona-2,4-diene-1,9-dioate -> Succinate + H+ + Oxopent-4-enoate in the cytosol. 2-Hydroxy-6-oxonona-2,4-diene-1,9-dioate succinylhydrolase (EC 3.7.1.-, 3.7.1.14), encoded by 272563_._8_._peg_._3588.
- H2O + 2-Hydroxy-6-ketononatrienedioate -> H+ + Fumarate + Oxopent-4-enoate in the cytosol. 2-hydroxy-6-ketononotrienedioate hydrolase (EC 3.7.1.-, 3.7.1.14), encoded by 272563_._8_._peg_._3588.
- 2-Oxoglutarate + L-Phenylalanine <-> L-Glutamate + Phenylpyruvate in the cytosol. L-Phenylalanine:2-oxoglutarate aminotransferase (EC 2.6.1.1, 2.6.1.5, 2.6.1.57), encoded by (272563_._8_._peg_._2499 or 272563_._8_._peg_._2955) or ((272563_._8_._peg_._2315 or 272563_._8_._peg_._2624) and 272563_._8_._peg_._1625).